Pathway: beta-Lactam resistance - Fusobacterium animalis 4_8
KEGG pathway fus01501
Organism: Fusobacterium animalis 4_8 (Prokaryotes > Bacteria > Fusobacteriota > Fusobacterium)
Genes are placed on KEGG's reference pathway by orthology. The organism may not use every step.
Only part of this genome's gene assignments is listed here.
Class: Human Diseases > Drug resistance: antimicrobial

Interactions and regulation (reference wiring, genes placed by orthology):
* Key: -> activation, -| inhibition, => induced expression, =| repressed expression, --- binding, -+- dissociation, ..> indirect effect, -/- lost interaction, ... state change.
* beta-Lactam antibiotics -| HMPREF0409_00911 [mrdA]

Genes:
* HMPREF0409_00911: penicillin-binding protein 2 [K05515; EC 3.4.16.4]
